A KEGG organism pathway
Organism: Archaeon GW2011_AR20 (Prokaryotes > Archaea > unclassified Archaea)
Projected from a reference pathway through KEGG orthologs, so not all of it need apply to this organism.
Only part of this genome's gene assignments is listed here.

## Reactions
* L-Glutamate => L-Glutamyl-tRNA(Glu). tRNA(Glu) + L-Glutamate + ATP <=> L-Glutamyl-tRNA(Glu) + Diphosphate + AMP (R05578, EC 6.1.1.17). Catalysed by glutamyl-tRNA synthetase: QT11_C0001G0889.
* (S)-4-Amino-5-oxopentanoate => 5-Aminolevulinate. 5-Aminolevulinate <=> (S)-4-Amino-5-oxopentanoate (R02272, EC 5.4.3.8). Catalysed by glutamate-1-semialdehyde 2,1-aminomutase: QT11_C0001G0660.
* L-Tyrosine => Iminoglycine. L-Tyrosine + S-Adenosyl-L-methionine + Reduced acceptor <=> Iminoglycine + 4-Cresol + 5'-Deoxyadenosine + L-Methionine + Acceptor (R10246, EC 4.1.99.19). Catalysed by 2-iminoacetate synthase: QT11_C0001G0539.
* (S)-Dihydroorotate => Orotate. (S)-Dihydroorotate + Quinone <=> Orotate + Hydroquinone (R01868, EC 1.3.5.2). Catalysed by dihydroorotate dehydrogenase: QT11_C0001G0623.
* AMP => ADP. ATP + AMP <=> 2 ADP (R00127, EC 2.7.4.3). Catalysed by adenylate kinase: QT11_C0001G0130; adenylate kinase: QT11_C0001G0011.

Name of this pathway: Biosynthesis of cofactors - Archaeon GW2011_AR20
KEGG pathway arg01240
Class: Pathway map
